One subsystem of 818.1357 (emmamglass/ProbioticsAndWomensHealth), a genome-scale metabolic model of Bacteroides thetaiotaomicron: 3 reactions and 3 genes.
The model file names no subsystems; reactions are grouped by the subsystem or pathway that their identifiers have in BiGG, VMH, KEGG or MetaCyc, so a group may be only a fragment of its pathway.
The model names genes by KEGG entries, such as dml:Dmul_11600. These are probably homologs, not this organism's own genes.

- Myristoyl-CoA + O2 -> (2E)-Tetradecenoyl-CoA + H2O2 in the cytosol. Acyl-Coa Oxidase (EC 1.3.3.6), encoded by dml:Dmul_11600 or laj:A0128_11770.
- Palmitoyl-CoA + O2 -> (2E)-Hexadecenoyl-CoA + H2O2 in the cytosol. Acyl-Coa Oxidase (EC 1.3.3.6), encoded by dml:Dmul_11600 or laj:A0128_11770.
- Hexanoyl-CoA + O2 -> (2E)-Hexenoyl-CoA + H2O2 in the cytosol. Acyl-Coa Oxidase (EC 1.3.3.6), encoded by dml:Dmul_11600 or laj:A0128_11770 or fnu:FN1424.

Subsystem: fatty acid beta-oxidation II (peroxisome)